Propanoate metabolism - Staphylococcus aureus subsp. aureus TW20 (MRSA)
KEGG pathway suw00640
Organism: Staphylococcus aureus subsp. aureus TW20 (MRSA) (Prokaryotes > Bacteria > Bacilli > Staphylococcus)
Derived from the reference map by orthology, which does not show that the pathway is active here.
Class: Metabolism > Carbohydrate metabolism

Reactions
Oxaloacetate + Propanoyl-CoA <=> 2-Methylcitrate. 2-Methylcitrate + CoA <=> Propanoyl-CoA + Oxaloacetate + H2O (R00931, EC 2.3.3.5). Catalysed by 2-methylcitrate synthase: citZ (SATW20_16850).
(Z)-But-2-ene-1,2,3-tricarboxylate <=> (2S,3R)-3-Hydroxybutane-1,2,3-tricarboxylate. (2S,3R)-3-Hydroxybutane-1,2,3-tricarboxylate <=> (Z)-But-2-ene-1,2,3-tricarboxylate + H2O (R04425, EC 4.2.1.99). Catalysed by aconitate hydratase A / 2-methylisocitrate dehydratase: citB (SATW20_13510).
Propanoyl-CoA <=> Propionyladenylate. Propionyladenylate + CoA <=> AMP + Propanoyl-CoA (R00926, EC 6.2.1.1). Catalysed by acetyl-CoA synthetase: acsA (SATW20_17230), SATW20_27470.
Propionyladenylate <=> Propanoate. ATP + Propanoate <=> Diphosphate + Propionyladenylate (R01354, EC 6.2.1.1). Catalysed by acetyl-CoA synthetase: acsA, SATW20_27470.
Propanoyl phosphate <=> Propanoyl-CoA. Propanoyl-CoA + Orthophosphate <=> Propanoyl phosphate + CoA (R00921, EC 2.3.1.8). Catalysed by phosphate acetyltransferase: pta (SATW20_06570).
2-Oxobutanoate <=> Propanoyl-CoA. 2-Oxobutanoate + CoA <=> Propanoyl-CoA + Formate (R06987, EC 2.3.1.54). Catalysed by formate C-acetyltransferase: SATW20_02260.
Thiamin diphosphate + 2-Oxobutanoate => 2-(alpha-Hydroxypropyl)thiamine diphosphate. 2-Oxobutanoate + Thiamin diphosphate <=> 2-(alpha-Hydroxypropyl)thiamine diphosphate + CO2 (R10996, EC 1.2.4.4). Catalysed by 2-oxoisovalerate dehydrogenase E1 component subunit alpha: bfmBAA (SATW20_15140); 2-oxoisovalerate dehydrogenase E1 component subunit beta: bfmBAB (SATW20_15130).
2-(alpha-Hydroxypropyl)thiamine diphosphate + Enzyme N6-(lipoyl)lysine <=> Enzyme N6-(S-propyldihydrolipoyl)lysine + Thiamin diphosphate (R10997, EC 1.2.4.4). Catalysed by 2-oxoisovalerate dehydrogenase E1 component subunit alpha: bfmBAA; 2-oxoisovalerate dehydrogenase E1 component subunit beta: bfmBAB.
Enzyme N6-(S-propyldihydrolipoyl)lysine => Enzyme N6-(dihydrolipoyl)lysine + Propanoyl-CoA. Propanoyl-CoA + Enzyme N6-(dihydrolipoyl)lysine <=> CoA + Enzyme N6-(S-propyldihydrolipoyl)lysine (R10998, EC 2.3.1.168). Catalysed by 2-oxoisovalerate dehydrogenase E2 component (dihydrolipoyl transacylase): bfmB (SATW20_15120).
Enzyme N6-(dihydrolipoyl)lysine => Enzyme N6-(lipoyl)lysine. Enzyme N6-(dihydrolipoyl)lysine + NAD+ <=> Enzyme N6-(lipoyl)lysine + NADH + H+ (R07618, EC 1.8.1.4). Catalysed by dihydrolipoyl dehydrogenase: pdhD (SATW20_10910), bfmBC (SATW20_15150).
Propanoate <=> Propanoyl-CoA. Acetyl-CoA + Propanoate <=> Acetate + Propanoyl-CoA (R00928, EC 2.8.3.1). Catalysed by propionate CoA-transferase: fadX (SATW20_02360).
Propanoate <=> Propanoyl phosphate. ATP + Propanoate <=> ADP + Propanoyl phosphate (R01353, EC 2.7.2.1). Catalysed by acetate kinase: ackA (SATW20_17020).
Propenoyl-CoA => Propanoyl-CoA. Propanoyl-CoA + NADP+ <=> Propenoyl-CoA + NADPH + H+ (R00919, EC 1.3.1.-). Catalysed by acrylyl-CoA reductase (NADPH): SATW20_25020.
beta-Alanine <=> 3-Oxopropanoate. beta-Alanine + 2-Oxoglutarate <=> 3-Oxopropanoate + L-Glutamate (R00908, EC 2.6.1.19). Catalysed by 4-aminobutyrate aminotransferase: SATW20_27430.
Acetyl-CoA => Malonyl-CoA. ATP + Acetyl-CoA + HCO3- <=> ADP + Orthophosphate + Malonyl-CoA (R00742, EC 6.4.1.2). Catalysed by acetyl-CoA carboxylase, biotin carboxylase subunit: accC (SATW20_15230), SATW20_16010; acetyl-CoA carboxylase carboxyl transferase subunit alpha: accA (SATW20_16910); acetyl-CoA carboxylase carboxyl transferase subunit beta: accD (SATW20_16920); acetyl-CoA carboxylase biotin carboxyl carrier protein: accB (SATW20_15240), SATW20_16020.
Succinate <=> Succinyl-CoA. ATP + Succinate + CoA <=> ADP + Orthophosphate + Succinyl-CoA (R00405, EC 6.2.1.5). Catalysed by succinyl-CoA synthetase alpha subunit: SATW20_12400; succinyl-CoA synthetase beta subunit: SATW20_12390.
2-Hydroxybutanoic acid <=> 2-Oxobutanoate. 2-Hydroxybutanoic acid + NAD+ <=> 2-Oxobutanoate + NADH + H+ (R01000, EC 1.1.1.27). Catalysed by L-lactate dehydrogenase: ldh1 (SATW20_02430), ldh2 (SATW20_27410).
(S)-Lactate <=> Lactoyl-CoA. Lactoyl-CoA + Propanoate <=> (S)-Lactate + Propanoyl-CoA (R01449, EC 2.8.3.1). Catalysed by propionate CoA-transferase: fadX.

Compounds on the reference map, across all species
Acetyl-CoA; Succinate; Thiamin diphosphate; Malonyl-CoA; Succinyl-CoA; beta-Alanine; Propanoyl-CoA; 2-Oxobutanoate; Glycerone phosphate; Propanoate; (S)-Lactate; 3-Oxopropanoate; (S)-Lactaldehyde; Propanal; Acrylic acid; Methylglyoxal; Propane-1,2-diol; (S)-Methylmalonyl-CoA; Propynoate; Lactoyl-CoA; Propenoyl-CoA; 3-Hydroxypropanoate; (R)-Methylmalonyl-CoA; Methylmalonate; 2-Methylcitrate; beta-Alanyl-CoA; Propanoyl phosphate; (Z)-But-2-ene-1,2,3-tricarboxylate; (2S,3R)-3-Hydroxybutane-1,2,3-tricarboxylate; Hydroxyacetone; 3-Hydroxypropionyl-CoA; Propane-1-ol; Propionyladenylate; 2-Hydroxybutanoic acid; 3-Oxopropionyl-CoA; (S)-Methylmalonate semialdehyde; Enzyme N6-(lipoyl)lysine; Enzyme N6-(dihydrolipoyl)lysine; 2-(alpha-Hydroxypropyl)thiamine diphosphate; Enzyme N6-(S-propyldihydrolipoyl)lysine; 2-Methyl-trans-aconitate

Related pathways
Glycolysis / Gluconeogenesis; Citrate cycle (TCA cycle); Glycine, serine and threonine metabolism; Cysteine and methionine metabolism; Valine, leucine and isoleucine degradation; beta-Alanine metabolism; Pyruvate metabolism; C5-Branched dibasic acid metabolism; Pantothenate and CoA biosynthesis
